# Biosynthesis of amino acids - Ruminococcus albus
KEGG pathway ral01230
Organism: Ruminococcus albus (Prokaryotes > Bacteria > Clostridia > Ruminococcus)
The steps and any description are KEGG's general ones. This genome's genes are matched to them by orthology.
Only part of this genome's gene assignments is listed here.
Class: Pathway map

This map presents a modular architecture of the biosynthesis pathways of twenty amino acids, which may be viewed as consisting of the core part and its extensions. The core part is the KEGG module for conversion of three-carbon compounds from glyceraldehyde-3P to pyruvate, together with the pathways around serine and glycine. This KEGG module is the most conserved one in the KEGG MODULE database and is found in almost all the completely sequenced genomes. The extensions are the pathways containing the reaction modules RM001, RM033, RM032, and RM002 for biosynthesis of branched-chain amino acids (left) and basic amino acids (bottom), and the pathways for biosynthesis of histidine and aromatic amino acids (top right). It is interesting to note that the so-called essential amino acids that cannot be synthesized in human and other organisms generally appear in these extensions. Furthermore, the bottom extension of basic amino acids appears to be most divergent containing multiple pathways for lysine biosynthesis and multiple gene sets for arginine biosynthesis.

## Valine/isoleucine biosynthesis, pyruvate => valine / 2-oxobutanoate => isoleucine (module M00019, complete in this genome)
(1) Pyruvate => (S)-2-Acetolactate. (S)-2-Acetolactate + CO2 <=> 2 Pyruvate (R00226, EC 2.2.1.6). Catalysed by acetolactate synthase I/II/III large subunit: Rumal_0494, Rumal_0605; acetolactate synthase I/III small subunit: Rumal_0496.
(2) (S)-2-Acetolactate <=> 3-Hydroxy-3-methyl-2-oxobutanoic acid (R05071, EC 1.1.1.86). Catalysed by ketol-acid reductoisomerase: Rumal_0497.
(3) 3-Hydroxy-3-methyl-2-oxobutanoic acid => (R)-2,3-Dihydroxy-3-methylbutanoate. (R)-2,3-Dihydroxy-3-methylbutanoate + NADP+ <=> 3-Hydroxy-3-methyl-2-oxobutanoic acid + NADPH + H+ (R04440, EC 1.1.1.86). Catalysed by ketol-acid reductoisomerase: Rumal_0497.
Alternative to steps 2-3: (S)-2-Acetolactate => (R)-2,3-Dihydroxy-3-methylbutanoate. (R)-2,3-Dihydroxy-3-methylbutanoate + NADP+ <=> (S)-2-Acetolactate + NADPH + H+ (R04439, EC 1.1.1.86). Catalysed by ketol-acid reductoisomerase: Rumal_0497.
(4) (R)-2,3-Dihydroxy-3-methylbutanoate => 3-Methyl-2-oxobutanoic acid. (R)-2,3-Dihydroxy-3-methylbutanoate <=> 3-Methyl-2-oxobutanoic acid + H2O (R04441, EC 4.2.1.9). Catalysed by dihydroxy-acid dehydratase: Rumal_2870.
(5) 3-Methyl-2-oxobutanoic acid <=> L-Valine. L-Valine + 2-Oxoglutarate <=> 3-Methyl-2-oxobutanoic acid + L-Glutamate (R01214, EC 2.6.1.42). Catalysed by branched-chain amino acid aminotransferase: Rumal_2344.
(6) New starting compound: 2-Oxobutanoate => (S)-2-Aceto-2-hydroxybutanoate. Pyruvate + 2-Oxobutanoate <=> (S)-2-Aceto-2-hydroxybutanoate + CO2 (R08648, EC 2.2.1.6). Catalysed by acetolactate synthase I/II/III large subunit: Rumal_0494, Rumal_0605; acetolactate synthase I/III small subunit: Rumal_0496.
(7) (S)-2-Aceto-2-hydroxybutanoate <=> (R)-3-Hydroxy-3-methyl-2-oxopentanoate (R05069, EC 1.1.1.86). Catalysed by ketol-acid reductoisomerase: Rumal_0497.
(8) (R)-3-Hydroxy-3-methyl-2-oxopentanoate => (R)-2,3-Dihydroxy-3-methylpentanoate. (R)-2,3-Dihydroxy-3-methylpentanoate + NADP+ <=> (R)-3-Hydroxy-3-methyl-2-oxopentanoate + NADPH + H+ (R05068, EC 1.1.1.86). Catalysed by ketol-acid reductoisomerase: Rumal_0497.
(9) (R)-2,3-Dihydroxy-3-methylpentanoate => (S)-3-Methyl-2-oxopentanoic acid. (R)-2,3-Dihydroxy-3-methylpentanoate <=> (S)-3-Methyl-2-oxopentanoic acid + H2O (R05070, EC 4.2.1.9). Catalysed by dihydroxy-acid dehydratase: Rumal_2870.
(10) (S)-3-Methyl-2-oxopentanoic acid <=> L-Isoleucine. L-Isoleucine + 2-Oxoglutarate <=> (S)-3-Methyl-2-oxopentanoic acid + L-Glutamate (R02199, EC 2.6.1.42). Catalysed by branched-chain amino acid aminotransferase: Rumal_2344.

## Histidine biosynthesis, PRPP => histidine (module M00026, complete in this genome)
(1) 5-Phospho-alpha-D-ribose 1-diphosphate => 1-(5-Phospho-D-ribosyl)-ATP. 1-(5-Phospho-D-ribosyl)-ATP + Diphosphate <=> ATP + 5-Phospho-alpha-D-ribose 1-diphosphate (R01071, EC 2.4.2.17). Catalysed by ATP phosphoribosyltransferase: Rumal_2119; ATP phosphoribosyltransferase regulatory subunit: Rumal_2120.
(2) 1-(5-Phospho-D-ribosyl)-ATP => Phosphoribosyl-AMP. 1-(5-Phospho-D-ribosyl)-ATP + H2O <=> Phosphoribosyl-AMP + Diphosphate (R04035, EC 3.6.1.31). Catalysed by phosphoribosyl-ATP pyrophosphohydrolase: Rumal_2107.
(3) Phosphoribosyl-AMP => 5-(5-Phospho-D-ribosylaminoformimino)-1-(5-phosphoribosyl)-imidazole-4-carboxamide. Phosphoribosyl-AMP + H2O <=> 5-(5-Phospho-D-ribosylaminoformimino)-1-(5-phosphoribosyl)-imidazole-4-carboxamide (R04037, EC 3.5.4.19). Catalysed by phosphoribosyl-AMP cyclohydrolase: Rumal_2108.
(4) 5-(5-Phospho-D-ribosylaminoformimino)-1-(5-phosphoribosyl)-imidazole-4-carboxamide <=> N-(5'-Phospho-D-1'-ribulosylformimino)-5-amino-1-(5''-phospho-D-ribosyl)-4-imidazolecarboxamide (R04640, EC 5.3.1.16). Catalysed by phosphoribosylformimino-5-aminoimidazole carboxamide ribotide isomerase: Rumal_3110.
(5) N-(5'-Phospho-D-1'-ribulosylformimino)-5-amino-1-(5''-phospho-D-ribosyl)-4-imidazolecarboxamide => D-erythro-1-(Imidazol-4-yl)glycerol 3-phosphate. N-(5'-Phospho-D-1'-ribulosylformimino)-5-amino-1-(5''-phospho-D-ribosyl)-4-imidazolecarboxamide + L-Glutamine <=> D-erythro-1-(Imidazol-4-yl)glycerol 3-phosphate + 1-(5'-Phosphoribosyl)-5-amino-4-imidazolecarboxamide + L-Glutamate (R04558, EC 4.3.2.10). Catalysed by imidazole glycerol-phosphate synthase subunit HisF: Rumal_2112; imidazole glycerol-phosphate synthase subunit HisH: Rumal_2115.
(6) D-erythro-1-(Imidazol-4-yl)glycerol 3-phosphate => 3-(Imidazol-4-yl)-2-oxopropyl phosphate. D-erythro-1-(Imidazol-4-yl)glycerol 3-phosphate <=> 3-(Imidazol-4-yl)-2-oxopropyl phosphate + H2O (R03457, EC 4.2.1.19). Catalysed by imidazoleglycerol-phosphate dehydratase: Rumal_2116.
(7) 3-(Imidazol-4-yl)-2-oxopropyl phosphate => L-Histidinol phosphate. L-Histidinol phosphate + 2-Oxoglutarate <=> 3-(Imidazol-4-yl)-2-oxopropyl phosphate + L-Glutamate (R03243, EC 2.6.1.9). Catalysed by histidinol-phosphate aminotransferase: Rumal_0224.
(8) L-Histidinol phosphate => L-Histidinol. L-Histidinol phosphate + H2O <=> L-Histidinol + Orthophosphate (R03013, EC 3.1.3.15). Catalysed by histidinol-phosphatase (PHP family): Rumal_1656.
(9) L-Histidinol => L-Histidinal. L-Histidinol + NAD+ <=> L-Histidinal + NADH + H+ (R03012, EC 1.1.1.23). Catalysed by histidinol dehydrogenase: Rumal_2118.
(10) L-Histidinal => L-Histidine. L-Histidinal + H2O + NAD+ <=> L-Histidine + NADH + H+ (R01163, EC 1.1.1.23). Catalysed by histidinol dehydrogenase: Rumal_2118.

## Lysine biosynthesis, DAP dehydrogenase pathway, aspartate => lysine (module M00526, complete in this genome)
(1) L-Aspartate => 4-Phospho-L-aspartate. ATP + L-Aspartate <=> ADP + 4-Phospho-L-aspartate (R00480, EC 2.7.2.4). Catalysed by aspartate kinase: Rumal_2085.
(2) 4-Phospho-L-aspartate => L-Aspartate 4-semialdehyde. L-Aspartate 4-semialdehyde + Orthophosphate + NADP+ <=> 4-Phospho-L-aspartate + NADPH + H+ (R02291, EC 1.2.1.11). Catalysed by aspartate-semialdehyde dehydrogenase: Rumal_2228.
(3) L-Aspartate 4-semialdehyde => (2S,4S)-4-Hydroxy-2,3,4,5-tetrahydrodipicolinate. L-Aspartate 4-semialdehyde + Pyruvate <=> (2S,4S)-4-Hydroxy-2,3,4,5-tetrahydrodipicolinate + H2O (R10147, EC 4.3.3.7). Catalysed by 4-hydroxy-tetrahydrodipicolinate synthase: Rumal_2226.
(4) (2S,4S)-4-Hydroxy-2,3,4,5-tetrahydrodipicolinate => 2,3,4,5-Tetrahydrodipicolinate. 2,3,4,5-Tetrahydrodipicolinate + NAD+ + H2O <=> (2S,4S)-4-Hydroxy-2,3,4,5-tetrahydrodipicolinate + NADH + H+ (R04198, EC 1.17.1.8). Catalysed by 4-hydroxy-tetrahydrodipicolinate reductase: Rumal_2225. Alternatively: 2,3,4,5-Tetrahydrodipicolinate + NADP+ + H2O <=> (2S,4S)-4-Hydroxy-2,3,4,5-tetrahydrodipicolinate + NADPH + H+ (R04199, EC 1.17.1.8). Catalysed by 4-hydroxy-tetrahydrodipicolinate reductase: Rumal_2225.
(5) 2,3,4,5-Tetrahydrodipicolinate => L-2-Amino-6-oxoheptanedioate. L-2-Amino-6-oxoheptanedioate <=> 2,3,4,5-Tetrahydrodipicolinate + H2O (R04336). Non-enzymatic.
(6) L-2-Amino-6-oxoheptanedioate => meso-2,6-Diaminoheptanedioate. meso-2,6-Diaminoheptanedioate + NADP+ + H2O <=> L-2-Amino-6-oxoheptanedioate + Ammonia + NADPH + H+ (R02755, EC 1.4.1.16). Catalysed by diaminopimelate dehydrogenase: Rumal_1291.
(7) meso-2,6-Diaminoheptanedioate => L-Lysine. meso-2,6-Diaminoheptanedioate <=> L-Lysine + CO2 (R00451, EC 4.1.1.20). Catalysed by diaminopimelate decarboxylase: Rumal_1039, Rumal_3962.

## Tryptophan biosynthesis, chorismate => tryptophan (module M00023, complete in this genome)
(1) Chorismate => Anthranilate. Chorismate + Ammonia <=> Anthranilate + Pyruvate + H2O (R00985, EC 4.1.3.27). Catalysed by anthranilate synthase component I: Rumal_1717; anthranilate synthase/phosphoribosyltransferase: Rumal_1716. Alternatively: Chorismate + L-Glutamine <=> Anthranilate + Pyruvate + L-Glutamate (R00986, EC 4.1.3.27). Catalysed by anthranilate synthase component I: Rumal_1717; anthranilate synthase/phosphoribosyltransferase: Rumal_1716.
(2) Anthranilate => N-(5-Phospho-D-ribosyl)anthranilate. N-(5-Phospho-D-ribosyl)anthranilate + Diphosphate <=> Anthranilate + 5-Phospho-alpha-D-ribose 1-diphosphate (R01073, EC 2.4.2.18). Catalysed by anthranilate synthase/phosphoribosyltransferase: Rumal_1716.
(3) N-(5-Phospho-D-ribosyl)anthranilate <=> 1-(2-Carboxyphenylamino)-1-deoxy-D-ribulose 5-phosphate (R03509, EC 5.3.1.24). Catalysed by phosphoribosylanthranilate isomerase: Rumal_1862.
(4) 1-(2-Carboxyphenylamino)-1-deoxy-D-ribulose 5-phosphate => Indoleglycerol phosphate. 1-(2-Carboxyphenylamino)-1-deoxy-D-ribulose 5-phosphate <=> Indoleglycerol phosphate + CO2 + H2O (R03508, EC 4.1.1.48). Catalysed by indole-3-glycerol phosphate synthase: Rumal_1715.
(5) Indoleglycerol phosphate => L-Tryptophan. L-Serine + Indoleglycerol phosphate <=> L-Tryptophan + D-Glyceraldehyde 3-phosphate + H2O (R02722, EC 4.2.1.20). Catalysed by tryptophan synthase alpha chain: Rumal_1712; tryptophan synthase beta chain: Rumal_1713; tryptophan synthase beta chain: Rumal_3958.

## Glycolysis, core module involving three-carbon compounds (module M00002, complete in this genome)
(1) Glycerone phosphate <=> D-Glyceraldehyde 3-phosphate. D-Glyceraldehyde 3-phosphate <=> Glycerone phosphate (R01015, EC 5.3.1.1). Catalysed by triosephosphate isomerase (TIM): Rumal_0090.
(2) D-Glyceraldehyde 3-phosphate <=> 3-Phospho-D-glyceroyl phosphate. D-Glyceraldehyde 3-phosphate + Orthophosphate + NAD+ <=> 3-Phospho-D-glyceroyl phosphate + NADH + H+ (R01061, EC 1.2.1.12). Catalysed by glyceraldehyde 3-phosphate dehydrogenase (phosphorylating): Rumal_0627.
(3) 3-Phospho-D-glyceroyl phosphate <=> 3-Phospho-D-glycerate. ATP + 3-Phospho-D-glycerate <=> ADP + 3-Phospho-D-glyceroyl phosphate (R01512, EC 2.7.2.3). Catalysed by phosphoglycerate kinase: Rumal_1028.
(4) 3-Phospho-D-glycerate <=> 2-Phospho-D-glycerate. 2-Phospho-D-glycerate <=> 3-Phospho-D-glycerate (R01518, EC 5.4.2.11, 5.4.2.12). Catalysed by 2,3-bisphosphoglycerate-dependent phosphoglycerate mutase: Rumal_0088; 2,3-bisphosphoglycerate-independent phosphoglycerate mutase: Rumal_0087.
(5) 2-Phospho-D-glycerate <=> Phosphoenolpyruvate. 2-Phospho-D-glycerate <=> Phosphoenolpyruvate + H2O (R00658, EC 4.2.1.11). Catalysed by enolase 1/2/3: Rumal_2834.
(6) Phosphoenolpyruvate => Pyruvate. ATP + Pyruvate <=> ADP + Phosphoenolpyruvate (R00200, EC 2.7.1.40). Catalysed by pyruvate kinase: Rumal_3948.

## Threonine biosynthesis, aspartate => homoserine => threonine (module M00018, complete in this genome)
(1) L-Aspartate => 4-Phospho-L-aspartate. Reaction R00480 (Rumal_2085), as in step 1 of module M00526.
(2) 4-Phospho-L-aspartate => L-Aspartate 4-semialdehyde. Reaction R02291 (Rumal_2228), as in step 2 of module M00526.
(3) L-Aspartate 4-semialdehyde => L-Homoserine. L-Homoserine + NAD+ <=> L-Aspartate 4-semialdehyde + NADH + H+ (R01773, EC 1.1.1.3). Catalysed by homoserine dehydrogenase: Rumal_3157. Alternatively: L-Homoserine + NADP+ <=> L-Aspartate 4-semialdehyde + NADPH + H+ (R01775, EC 1.1.1.3). Catalysed by homoserine dehydrogenase: Rumal_3157.
(4) L-Homoserine => O-Phospho-L-homoserine. ATP + L-Homoserine <=> ADP + O-Phospho-L-homoserine (R01771, EC 2.7.1.39). Catalysed by homoserine kinase: Rumal_0246; phosphoserine / homoserine phosphotransferase: Rumal_1784.
(5) O-Phospho-L-homoserine => L-Threonine. O-Phospho-L-homoserine + H2O <=> L-Threonine + Orthophosphate (R01466, EC 4.2.3.1). Catalysed by threonine synthase: Rumal_3748.

## Ornithine biosynthesis, glutamate => ornithine (module M00028, complete in this genome)
(1) L-Glutamate => N-Acetyl-L-glutamate. Acetyl-CoA + L-Glutamate <=> CoA + N-Acetyl-L-glutamate (R00259, EC 2.3.1.1). Catalysed by glutamate N-acetyltransferase / amino-acid N-acetyltransferase: Rumal_2074; N-acetylglutamate synthase: Rumal_2082.
(2) N-Acetyl-L-glutamate => N-Acetyl-L-glutamate 5-phosphate. ATP + N-Acetyl-L-glutamate <=> ADP + N-Acetyl-L-glutamate 5-phosphate (R02649, EC 2.7.2.8). Catalysed by acetylglutamate kinase: Rumal_2077.
(3) N-Acetyl-L-glutamate 5-phosphate => N-Acetyl-L-glutamate 5-semialdehyde. N-Acetyl-L-glutamate 5-semialdehyde + Orthophosphate + NADP+ <=> N-Acetyl-L-glutamate 5-phosphate + NADPH + H+ (R03443, EC 1.2.1.38). Catalysed by N-acetyl-gamma-glutamyl-phosphate reductase: Rumal_2072.
(4) N-Acetyl-L-glutamate 5-semialdehyde => N-Acetylornithine. N-Acetylornithine + 2-Oxoglutarate <=> N-Acetyl-L-glutamate 5-semialdehyde + L-Glutamate (R02283, EC 2.6.1.11). Catalysed by acetylornithine/N-succinyldiaminopimelate aminotransferase: Rumal_2081.
(5) N-Acetylornithine => L-Ornithine. N-Acetylornithine + L-Glutamate <=> L-Ornithine + N-Acetyl-L-glutamate (R02282, EC 2.3.1.35). Catalysed by glutamate N-acetyltransferase / amino-acid N-acetyltransferase: Rumal_2074.

## Pentose phosphate pathway, non-oxidative phase, fructose-6P => ribose-5P (module M00007, complete in this genome)
(1) D-Fructose 6-phosphate + D-Glyceraldehyde 3-phosphate <=> D-Erythrose 4-phosphate + D-Xylulose 5-phosphate (R01067, EC 2.2.1.1). Catalysed by transketolase: Rumal_1982, Rumal_1983.
(2) D-Erythrose 4-phosphate + D-Fructose 6-phosphate <=> Sedoheptulose 7-phosphate + D-Glyceraldehyde 3-phosphate. Sedoheptulose 7-phosphate + D-Glyceraldehyde 3-phosphate <=> D-Erythrose 4-phosphate + D-Fructose 6-phosphate (R08575, EC 2.2.1.2). Catalysed by transaldolase: Rumal_1602.
(3) Sedoheptulose 7-phosphate + D-Glyceraldehyde 3-phosphate <=> D-Ribose 5-phosphate + D-Xylulose 5-phosphate (R01641, EC 2.2.1.1). Catalysed by transketolase: Rumal_1982, Rumal_1983.
(4) D-Xylulose 5-phosphate <=> D-Ribulose 5-phosphate. D-Ribulose 5-phosphate <=> D-Xylulose 5-phosphate (R01529, EC 5.1.3.1). Catalysed by ribulose-phosphate 3-epimerase: Rumal_2948.
(5) D-Ribulose 5-phosphate <=> D-Ribose 5-phosphate. D-Ribose 5-phosphate <=> D-Ribulose 5-phosphate (R01056, EC 5.3.1.6). Catalysed by ribose 5-phosphate isomerase B: Rumal_2220.

## Serine biosynthesis, glycerate-3P => serine (module M00020, complete in this genome)
(1) 3-Phospho-D-glycerate <=> 3-Phosphonooxypyruvate. 3-Phospho-D-glycerate + NAD+ <=> 3-Phosphonooxypyruvate + NADH + H+ (R01513, EC 1.1.1.95). Catalysed by D-3-phosphoglycerate dehydrogenase / 2-oxoglutarate reductase: Rumal_1020.
(2) 3-Phosphonooxypyruvate <=> O-Phospho-L-serine. O-Phospho-L-serine + 2-Oxoglutarate <=> 3-Phosphonooxypyruvate + L-Glutamate (R04173, EC 2.6.1.52). Catalysed by phosphoserine aminotransferase: Rumal_1018.
(3) O-Phospho-L-serine => L-Serine. O-Phospho-L-serine + H2O <=> L-Serine + Orthophosphate (R00582, EC 3.1.3.3). Catalysed by phosphoserine / homoserine phosphotransferase: Rumal_1784.

## Proline biosynthesis, glutamate => proline (module M00015, complete in this genome)
(1) L-Glutamate => L-Glutamyl 5-phosphate. ATP + L-Glutamate <=> ADP + L-Glutamyl 5-phosphate (R00239, EC 2.7.2.11). Catalysed by glutamate 5-kinase: Rumal_2954.
(2) L-Glutamyl 5-phosphate => L-Glutamate 5-semialdehyde. L-Glutamate 5-semialdehyde + Orthophosphate + NADP+ <=> L-Glutamyl 5-phosphate + NADPH + H+ (R03313, EC 1.2.1.41). Catalysed by glutamate-5-semialdehyde dehydrogenase: Rumal_2950.
(3) L-Glutamate 5-semialdehyde => (S)-1-Pyrroline-5-carboxylate. L-Glutamate 5-semialdehyde <=> (S)-1-Pyrroline-5-carboxylate + H2O (R03314). Non-enzymatic.
(4) (S)-1-Pyrroline-5-carboxylate => L-Proline. L-Proline + NADP+ <=> (S)-1-Pyrroline-5-carboxylate + NADPH + H+ (R01251, EC 1.5.1.2). Catalysed by pyrroline-5-carboxylate reductase: Rumal_2490.

## Arginine biosynthesis, ornithine => arginine (module M00844, complete in this genome)
(1) Carbamoyl phosphate + L-Ornithine => L-Citrulline. Carbamoyl phosphate + L-Ornithine <=> Orthophosphate + L-Citrulline (R01398, EC 2.1.3.3). Catalysed by ornithine carbamoyltransferase: Rumal_2083.
(2) L-Citrulline + L-Aspartate => N-(L-Arginino)succinate. ATP + L-Citrulline + L-Aspartate <=> AMP + Diphosphate + N-(L-Arginino)succinate (R01954, EC 6.3.4.5). Catalysed by argininosuccinate synthase: Rumal_2068.
(3) N-(L-Arginino)succinate => L-Arginine + Fumarate. N-(L-Arginino)succinate <=> Fumarate + L-Arginine (R01086, EC 4.3.2.1). Catalysed by argininosuccinate lyase: Rumal_2070.

## Cysteine biosynthesis, serine => cysteine (module M00021, complete in this genome)
(1) L-Serine => O-Acetyl-L-serine. L-Serine + Acetyl-CoA <=> O-Acetyl-L-serine + CoA (R00586, EC 2.3.1.30). Catalysed by serine O-acetyltransferase: Rumal_2206, Rumal_2541.
(2) O-Acetyl-L-serine + Hydrogen sulfide => L-Cysteine. O-Acetyl-L-serine + Hydrogen sulfide <=> L-Cysteine + Acetate (R00897, EC 2.5.1.47). Catalysed by cysteine synthase: Rumal_0078, Rumal_1884, Rumal_1945, Rumal_2440.

## Citrate cycle, first carbon oxidation, oxaloacetate => 2-oxoglutarate (module M00010, complete in this genome)
(1) Oxaloacetate + Acetyl-CoA => Citrate. Citrate + CoA <=> Acetyl-CoA + H2O + Oxaloacetate (R00351, EC 2.3.3.5). Catalysed by 2-methylcitrate synthase: Rumal_0561.
(2) Citrate => Isocitrate. Reaction R01325 then R01900 or R01324.
(3) Isocitrate => 2-Oxoglutarate. Isocitrate + NADP+ <=> Oxalosuccinate + NADPH + H+ (R01899, EC 1.1.1.42). Catalysed by isocitrate dehydrogenase: Rumal_3116. Then: Oxalosuccinate <=> 2-Oxoglutarate + CO2 (R00268, EC 1.1.1.42). Catalysed by isocitrate dehydrogenase: Rumal_3116. Alternatively: Isocitrate + NADP+ <=> 2-Oxoglutarate + CO2 + NADPH + H+ (R00267, EC 1.1.1.42). Catalysed by isocitrate dehydrogenase: Rumal_3116.

## Methionine biosynthesis, aspartate => homoserine => methionine (module M00017, partly present)
(1) L-Aspartate => 4-Phospho-L-aspartate. Reaction R00480 (Rumal_2085), as in step 1 of module M00526.
(2) 4-Phospho-L-aspartate => L-Aspartate 4-semialdehyde. Reaction R02291 (Rumal_2228), as in step 2 of module M00526.
(3) L-Aspartate 4-semialdehyde => L-Homoserine. Reaction R01773 (Rumal_3157), as in step 3 of module M00018. Alternatively: Reaction R01775 (Rumal_3157), as in step 3 of module M00018.
(4) L-Homoserine => O-Succinyl-L-homoserine. Succinyl-CoA + L-Homoserine <=> CoA + O-Succinyl-L-homoserine (R01777, EC 2.3.1.46). Catalysed by homoserine O-succinyltransferase/O-acetyltransferase: Rumal_2043, Rumal_2433.
(5) O-Succinyl-L-homoserine => L-Cystathionine. Reaction R03260.
(6) From the product of step 3: L-Homoserine => O-Phospho-L-homoserine. Reaction R01771 (Rumal_0246, Rumal_1784), as in step 4 of module M00018.
(7) O-Phospho-L-homoserine => L-Cystathionine. Reaction R13363.
(8) L-Cystathionine => L-Homocysteine. L-Cystathionine + H2O <=> L-Homocysteine + Ammonia + Pyruvate (R01286, EC 4.4.1.13). Catalysed by cysteine-S-conjugate beta-lyase: Rumal_2441.
(9) L-Homocysteine => L-Methionine. 5-Methyltetrahydrofolate + L-Homocysteine <=> Tetrahydrofolate + L-Methionine (R00946, EC 2.1.1.13). Catalysed by 5-methyltetrahydrofolate--homocysteine methyltransferase: Rumal_3726. Alternatively: 5-Methyltetrahydropteroyltri-L-glutamate + L-Homocysteine <=> Tetrahydropteroyltri-L-glutamate + L-Methionine (R04405, EC 2.1.1.14). Catalysed by 5-methyltetrahydropteroyltriglutamate--homocysteine methyltransferase: Rumal_2444.

## Lysine biosynthesis, succinyl-DAP pathway, aspartate => lysine (module M00016, partly present)
(1) L-Aspartate => 4-Phospho-L-aspartate. Reaction R00480 (Rumal_2085), as in step 1 of module M00526.
(2) 4-Phospho-L-aspartate => L-Aspartate 4-semialdehyde. Reaction R02291 (Rumal_2228), as in step 2 of module M00526.
(3) L-Aspartate 4-semialdehyde => (2S,4S)-4-Hydroxy-2,3,4,5-tetrahydrodipicolinate. Reaction R10147 (Rumal_2226), as in step 3 of module M00526.
(4) (2S,4S)-4-Hydroxy-2,3,4,5-tetrahydrodipicolinate => 2,3,4,5-Tetrahydrodipicolinate. Reaction R04198 (Rumal_2225), as in step 4 of module M00526. Alternatively: Reaction R04199 (Rumal_2225), as in step 4 of module M00526.
(5) 2,3,4,5-Tetrahydrodipicolinate => N-Succinyl-2-L-amino-6-oxoheptanedioate. Reaction R04365.
(6) N-Succinyl-2-L-amino-6-oxoheptanedioate => N-Succinyl-LL-2,6-diaminoheptanedioate. N-Succinyl-LL-2,6-diaminoheptanedioate + 2-Oxoglutarate <=> N-Succinyl-2-L-amino-6-oxoheptanedioate + L-Glutamate (R04475, EC 2.6.1.17). Catalysed by acetylornithine/N-succinyldiaminopimelate aminotransferase: Rumal_2081.
(7) N-Succinyl-LL-2,6-diaminoheptanedioate => LL-2,6-Diaminoheptanedioate. N-Succinyl-LL-2,6-diaminoheptanedioate + H2O <=> Succinate + LL-2,6-Diaminoheptanedioate (R02734, EC 3.5.1.18). Catalysed by succinyl-diaminopimelate desuccinylase: Rumal_1286.
(8) LL-2,6-Diaminoheptanedioate => meso-2,6-Diaminoheptanedioate. Reaction R02735.
(9) meso-2,6-Diaminoheptanedioate => L-Lysine. Reaction R00451 (Rumal_1039, Rumal_3962), as in step 7 of module M00526.

## Shikimate pathway, phosphoenolpyruvate + erythrose-4P => chorismate (module M00022, partly present)
(1) Phosphoenolpyruvate + D-Erythrose 4-phosphate => 2-Dehydro-3-deoxy-D-arabino-heptonate 7-phosphate. Phosphoenolpyruvate + D-Erythrose 4-phosphate + H2O <=> 2-Dehydro-3-deoxy-D-arabino-heptonate 7-phosphate + Orthophosphate (R01826, EC 2.5.1.54). Catalysed by 3-deoxy-7-phosphoheptulonate synthase: Rumal_0234.
(2) 2-Dehydro-3-deoxy-D-arabino-heptonate 7-phosphate => 3-Dehydroquinate. 2-Dehydro-3-deoxy-D-arabino-heptonate 7-phosphate <=> 3-Dehydroquinate + Orthophosphate (R03083, EC 4.2.3.4). Catalysed by 3-dehydroquinate synthase: Rumal_0379.
(3) 3-Dehydroquinate => 3-Dehydroshikimate. 3-Dehydroquinate <=> 3-Dehydroshikimate + H2O (R03084, EC 4.2.1.10). Catalysed by 3-dehydroquinate dehydratase II: Rumal_0442.
(4) 3-Dehydroshikimate => Shikimate. Reaction R02413.
(5) Shikimate => Shikimate 3-phosphate. ATP + Shikimate <=> ADP + Shikimate 3-phosphate (R02412, EC 2.7.1.71). Catalysed by shikimate kinase: Rumal_0139.
(6) Shikimate 3-phosphate => 5-O-(1-Carboxyvinyl)-3-phosphoshikimate. Phosphoenolpyruvate + Shikimate 3-phosphate <=> Orthophosphate + 5-O-(1-Carboxyvinyl)-3-phosphoshikimate (R03460, EC 2.5.1.19). Catalysed by 3-phosphoshikimate 1-carboxyvinyltransferase: Rumal_0380.
(7) 5-O-(1-Carboxyvinyl)-3-phosphoshikimate => Chorismate. 5-O-(1-Carboxyvinyl)-3-phosphoshikimate <=> Chorismate + Orthophosphate (R01714, EC 4.2.3.5). Catalysed by chorismate synthase: Rumal_0386.

## Phenylalanine biosynthesis, chorismate => phenylpyruvate => phenylalanine (module M00024, partly present)
(1) Chorismate <=> Prephenate (R01715, EC 5.4.99.5). Catalysed by chorismate mutase: Rumal_3158; chorismate mutase / prephenate dehydratase: Rumal_2960.
(2) Prephenate => Phenylpyruvate. Prephenate <=> Phenylpyruvate + H2O + CO2 (R01373, EC 4.2.1.51). Catalysed by chorismate mutase / prephenate dehydratase: Rumal_2960.
(3) Phenylpyruvate => L-Phenylalanine. L-Phenylalanine + 2-Oxoglutarate <=> Phenylpyruvate + L-Glutamate (R00694, EC 2.6.1.9). Catalysed by histidinol-phosphate aminotransferase: Rumal_0224.

## Tyrosine biosynthesis, chorismate => HPP => tyrosine (module M00025, partly present)
(1) Chorismate => Prephenate. Reaction R01715 (Rumal_3158, Rumal_2960), as in step 1 of module M00024.
(2) Prephenate => 3-(4-Hydroxyphenyl)pyruvate. Prephenate + NAD+ <=> 3-(4-Hydroxyphenyl)pyruvate + CO2 + NADH + H+ (R01728, EC 1.3.1.12). Catalysed by prephenate dehydrogenase: Rumal_1172.
(3) 3-(4-Hydroxyphenyl)pyruvate => L-Tyrosine. L-Tyrosine + 2-Oxoglutarate <=> 3-(4-Hydroxyphenyl)pyruvate + L-Glutamate (R00734, EC 2.6.1.9). Catalysed by histidinol-phosphate aminotransferase: Rumal_0224.

## Isoleucine biosynthesis, pyruvate => 2-oxobutanoate (module M00535, partly present)
(1) Pyruvate => (R)-2-Methylmalate. Reaction R07399.
(2) (R)-2-Methylmalate => 2-Methylmaleate. (R)-2-Methylmalate <=> 2-Methylmaleate + H2O (R03896, EC 4.2.1.35). Catalysed by 3-isopropylmalate/(R)-2-methylmalate dehydratase large subunit: Rumal_3709; 3-isopropylmalate/(R)-2-methylmalate dehydratase small subunit: Rumal_3707.
(3) 2-Methylmaleate => D-erythro-3-Methylmalate. 2-Methylmaleate + H2O <=> D-erythro-3-Methylmalate (R03898, EC 4.2.1.35). Catalysed by 3-isopropylmalate/(R)-2-methylmalate dehydratase large subunit: Rumal_3709; 3-isopropylmalate/(R)-2-methylmalate dehydratase small subunit: Rumal_3707.
(4) D-erythro-3-Methylmalate => 2-Oxobutanoate. 2-Oxobutanoate + CO2 + NADH + H+ <=> D-erythro-3-Methylmalate + NAD+ (R00994, EC 1.1.1.85). Catalysed by 3-isopropylmalate dehydrogenase: Rumal_1042.

## Cysteine biosynthesis, methionine => cysteine (module M00609, partly present)
(1) L-Methionine => S-Adenosyl-L-methionine. Orthophosphate + Diphosphate + S-Adenosyl-L-methionine <=> ATP + L-Methionine + H2O (R00177, EC 2.5.1.6). Catalysed by S-adenosylmethionine synthetase: Rumal_3069.
(2) S-Adenosyl-L-methionine => S-Adenosyl-L-homocysteine. Reaction R10404.
(3) S-Adenosyl-L-homocysteine => S-Ribosyl-L-homocysteine. S-Adenosyl-L-homocysteine + H2O <=> S-Ribosyl-L-homocysteine + Adenine (R00194, EC 3.2.2.9). Catalysed by adenosylhomocysteine nucleosidase: Rumal_1593.
(4) S-Ribosyl-L-homocysteine => L-Homocysteine. S-Ribosyl-L-homocysteine <=> (S)-4,5-Dihydroxypentane-2,3-dione + L-Homocysteine (R01291, EC 4.4.1.21). Catalysed by S-ribosylhomocysteine lyase: Rumal_1594.
(5) L-Homocysteine => L-Cystathionine. Reaction R10305.
(6) L-Cystathionine => L-Cysteine. Reaction R01001.

## Formaldehyde assimilation, ribulose monophosphate pathway (module M00345, partly present)
(1) D-Ribulose 5-phosphate + Formaldehyde <=> D-arabino-Hex-3-ulose 6-phosphate. Reaction R05338.
(2) D-arabino-Hex-3-ulose 6-phosphate <=> D-Fructose 6-phosphate. Reaction R05339.
(3) D-Fructose 6-phosphate <=> D-Fructose 1,6-bisphosphate. ATP + D-Fructose 6-phosphate <=> ADP + D-Fructose 1,6-bisphosphate (R00756, EC 2.7.1.11). Catalysed by 6-phosphofructokinase 1: Rumal_2486; ATP-dependent phosphofructokinase / diphosphate-dependent phosphofructokinase: Rumal_0431, Rumal_1631.
(4) D-Fructose 1,6-bisphosphate <=> D-Glyceraldehyde 3-phosphate. D-Fructose 1,6-bisphosphate <=> Glycerone phosphate + D-Glyceraldehyde 3-phosphate (R01068, EC 4.1.2.13). Catalysed by fructose-bisphosphate aldolase, class II: Rumal_2608.

## Further reactions
2,3,4,5-Tetrahydrodipicolinate => LL-2,6-Diaminoheptanedioate. LL-2,6-Diaminoheptanedioate + 2-Oxoglutarate <=> 2,3,4,5-Tetrahydrodipicolinate + L-Glutamate + H2O (R07613, EC 2.6.1.83). Catalysed by LL-diaminopimelate aminotransferase: Rumal_1487.
L-Threonine => 2-Oxobutanoate. L-Threonine <=> 2-Oxobutanoate + Ammonia (R00996, EC 4.3.1.19). Catalysed by threonine dehydratase: Rumal_3033.
L-Arogenate => L-Phenylalanine. L-Arogenate <=> L-Phenylalanine + H2O + CO2 (R00691, EC 4.2.1.51). Catalysed by chorismate mutase / prephenate dehydratase: Rumal_2960.
D-Ribose 5-phosphate => 5-Phospho-alpha-D-ribose 1-diphosphate. ATP + D-Ribose 5-phosphate <=> AMP + 5-Phospho-alpha-D-ribose 1-diphosphate (R01049, EC 2.7.6.1). Catalysed by ribose-phosphate pyrophosphokinase: Rumal_1783, Rumal_2632.
3-Methyl-2-oxobutanoic acid => alpha-Isopropylmalate. alpha-Isopropylmalate + CoA <=> Acetyl-CoA + 3-Methyl-2-oxobutanoic acid + H2O (R01213, EC 2.3.3.13). Catalysed by 2-isopropylmalate synthase: Rumal_2096.
alpha-Isopropylmalate => (2R,3S)-3-Isopropylmalate. (2R,3S)-3-Isopropylmalate <=> alpha-Isopropylmalate (R10170, EC 4.2.1.33). Catalysed by 3-isopropylmalate/(R)-2-methylmalate dehydratase large subunit: Rumal_3709; 3-isopropylmalate/(R)-2-methylmalate dehydratase small subunit: Rumal_3707.
(2R,3S)-3-Isopropylmalate => 4-Methyl-2-oxopentanoate. (2R,3S)-3-Isopropylmalate + NAD+ <=> 4-Methyl-2-oxopentanoate + CO2 + NADH + H+ (R10052, EC 1.1.1.85). Catalysed by 3-isopropylmalate dehydrogenase: Rumal_1042.
L-Aspartate => L-Asparagine. ATP + L-Aspartate + Ammonia <=> AMP + Diphosphate + L-Asparagine (R00483, EC 6.3.1.1). Catalysed by aspartate--ammonia ligase: Rumal_2643.
L-Aspartate => L-Asparagine. ATP + L-Aspartate + L-Glutamine + H2O <=> AMP + Diphosphate + L-Asparagine + L-Glutamate (R00578, EC 6.3.5.4). Catalysed by asparagine synthase (glutamine-hydrolysing): Rumal_0995, Rumal_1520, Rumal_1869.
L-Glutamate => L-Glutamine. ATP + L-Glutamate + Ammonia <=> ADP + Orthophosphate + L-Glutamine (R00253, EC 6.3.1.2). Catalysed by glutamine synthetase: Rumal_0216, Rumal_2615.
L-Glutamine => L-Glutamate. 2 L-Glutamate + NADP+ <=> L-Glutamine + 2-Oxoglutarate + NADPH + H+ (R00114, EC 1.4.1.13). Catalysed by glutamate synthase (NADPH) small chain: Rumal_1489, Rumal_2004, Rumal_2198.
Glycine <=> L-Serine. 5,10-Methylenetetrahydrofolate + Glycine + H2O <=> Tetrahydrofolate + L-Serine (R00945, EC 2.1.2.1). Catalysed by glycine hydroxymethyltransferase: Rumal_2050.
L-Serine => Pyruvate. L-Serine <=> Pyruvate + Ammonia (R00220, EC 4.3.1.19). Catalysed by threonine dehydratase: Rumal_3033.
2-Oxoglutarate <=> L-Glutamate. L-Alanine + 2-Oxoglutarate <=> Pyruvate + L-Glutamate (R00258, EC 2.6.1.2). Catalysed by alanine-synthesizing transaminase: Rumal_1017.
(S)-1-Pyrroline-5-carboxylate => L-Proline. L-Proline + NAD+ <=> (S)-1-Pyrroline-5-carboxylate + NADH + H+ (R01248, EC 1.5.1.2). Catalysed by pyrroline-5-carboxylate reductase: Rumal_2490.
O-Phospho-L-serine => L-Cysteine. O-Phospho-L-serine + Hydrogen sulfide <=> L-Cysteine + Orthophosphate (R07274, EC 2.5.1.47). Catalysed by cysteine synthase: Rumal_0078, Rumal_1884, Rumal_1945, Rumal_2440.
L-Histidinol => L-Histidine. L-Histidinol + 2 NAD+ + H2O <=> L-Histidine + 2 NADH + 2 H+ (R01158, EC 1.1.1.23). Catalysed by histidinol dehydrogenase: Rumal_2118.
L-Leucine <=> 4-Methyl-2-oxopentanoate. L-Leucine + 2-Oxoglutarate <=> 4-Methyl-2-oxopentanoate + L-Glutamate (R01090, EC 2.6.1.42). Catalysed by branched-chain amino acid aminotransferase: Rumal_2344.

## Modules complete in this genome
Lysine biosynthesis, DAP dehydrogenase pathway, aspartate => lysine (M00526)
Valine/isoleucine biosynthesis, pyruvate => valine / 2-oxobutanoate => isoleucine (M00019)
Serine biosynthesis, glycerate-3P => serine (M00020)
Cysteine biosynthesis, serine => cysteine (M00021)
Tryptophan biosynthesis, chorismate => tryptophan (M00023)
Histidine biosynthesis, PRPP => histidine (M00026)
Ornithine biosynthesis, glutamate => ornithine (M00028)
Citrate cycle, first carbon oxidation, oxaloacetate => 2-oxoglutarate (M00010)
Glycolysis, core module involving three-carbon compounds (M00002)
PRPP biosynthesis, ribose-5P => PRPP (M00005)
Pentose phosphate pathway, non-oxidative phase, fructose-6P => ribose-5P (M00007)
Proline biosynthesis, glutamate => proline (M00015)
Threonine biosynthesis, aspartate => homoserine => threonine (M00018)
Isoleucine biosynthesis, threonine => 2-oxobutanoate => isoleucine (M00570)
Leucine biosynthesis, 2-oxoisovalerate => 2-oxoisocaproate (M00432)
Arginine biosynthesis, ornithine => arginine (M00844)
